ubiquinol-7 biosynthesis (prokaryotic) in an organism or community that the file does not name
Subsystem of Oscillatoria-nigro-viridis (paromita98/RECONSTRUCTION-OF-GENOME-SCALE-METABOLIC-MODEL), a genome-scale metabolic model of an organism or community that the file does not name. It holds 12 reactions.

reaction | equation | compartment | EC | gene rule | PMID
rxn03391_c0: rxn03391 | S-Adenosyl-L-methionine + 2-Hexaprenyl-6-methoxy-1,4-benzoquinone → H+ + S-Adenosyl-homocysteine + 2-Hexaprenyl-3-methyl-6-methoxy-1,4-benzoquinone | cytosol | 2.1.1.201 | - | -
rxn03395_c0: S-adenosyl-L-methionine:3-(all-trans-octaprenyl)benzene-1,2-diol 2-O-methyltransferase | S-Adenosyl-L-methionine + 2-Octaprenyl-6-hydroxyphenol ⇌ H+ + S-Adenosyl-homocysteine + 2-Octaprenyl-6-methoxyphenol | cytosol | 2.1.1.222 | - | -
rxn05003_c0: S-adenosyl-L-methionine:2-nonaprenyl-3-methyl-5-hydroxy-6-methoxy-1,4-benzoquinone 3-O-methyltransferase | S-Adenosyl-L-methionine + 3-Demethylubiquinone-9 ⇌ S-Adenosyl-homocysteine + Ubiquinone-9 | cytosol | 2.1.1.64 | - | -
rxn08353_c0: 5-demethylubiquinone-8 methyltransferase | S-Adenosyl-L-methionine + 2-Octaprenyl-3-methyl-5-hydroxy-6-methoxy-1,4-benzoquinol ⇌ H+ + S-Adenosyl-homocysteine + Ubiquinol-8 | cytosol | 2.1.1.64 | - | -
rxn11946_c0: 3-demethylubiquinone-9 3-o-methyltransferase | S-Adenosyl-L-methionine + 2-Octaprenyl-3-methyl-5-hydroxy-6-methoxy-1,4-benzoquinone ⇌ H+ + S-Adenosyl-homocysteine + Ubiquinone-8 | cytosol | 2.1.1.64 | - | -
rxn14029_c0: S-adenosyl-L-methionine:3-polyprenylcatechol 1-O-methyltransferase | S-Adenosyl-L-methionine + 3-Polyprenylcatechol ⇌ H+ + S-Adenosyl-homocysteine + 2-Polyprenyl-6-methoxyphenol | cytosol | 2.1.1.222 | - | -
rxn15785_c0: R08781 | S-Adenosyl-L-methionine + 2-Polyprenyl-3-methyl-5-hydroxy-6-methoxy-1,4-benzoquinone ⇌ H+ + S-Adenosyl-homocysteine + Q | cytosol | 2.1.1.64 | - | -
rxn03397_c0 | S-Adenosyl-L-methionine + 2-Octaprenyl-6-methoxy-1,4-benzoquinone → H+ + S-Adenosyl-homocysteine + 2-Octaprenyl-3-methyl-6-methoxy-1,4-benzoquinone | cytosol | 2.1.1.201 | - | -
rxn03894_c0: rxn03894 | 4-Hydroxybenzoate + all-trans-Hexaprenyl diphosphate → PPi + H+ + 3-Hexaprenyl-4-hydroxybenzoate | cytosol | 2.5.1.39 | - | -
rxn05034_c0: solanesyl-diphosphate:4-hydroxybenzoate nonaprenyltransferase | 4-Hydroxybenzoate + Solanesyl diphosphate → PPi + H+ + Nonaprenyl-4-hydroxybenzoate | cytosol | 2.5.1.39 | - | -
rxn09039_c0: 2-Octaprenyl-6-methoxy-benzoquinol methylase | S-Adenosyl-L-methionine + 2-Octaprenyl-6-methoxy-1,4-benzoquinol → H+ + S-Adenosyl-homocysteine + 2-Octaprenyl3-methyl-6-methoxy- 1,4-benzoquinol | cytosol | 2.1.1.201 | - | -
rxn15783_c0: R08774 | S-Adenosyl-L-methionine + 2-Polyprenyl-6-methoxy-1,4-benzoquinone → H+ + S-Adenosyl-homocysteine + 2-Polyprenyl-3-methyl-6-methoxy-1,4-benzoquinone | cytosol | 2.1.1.201 | - | -